One subsystem of Path2Models BMID000000141290, a genome-scale metabolic model of Ralstonia pickettii (strain 12D): 12 reactions and 17 genes.
The model assigns no subsystems; reactions are grouped by the KEGG pathway of their KEGG reaction, so a group may be only a fragment of its pathway. Arrows are two-way because the pipeline did not curate directions.

reaction | equation | compartment | EC | gene rule | PMID
triacylglycerol acylhydrolase | H2O + a triacylglycerol ⇌ H(+) + 1,2-diacyl-sn-glycerol + fatty acid anion | intracellular | 3.1.1.3, 3.1.1.34, 3.1.1.79 | Rpic12D_0809 or MetaCyc_GH9Y_3742_MONOMER or MetaCyc_GH9Y_815_MONOMER | -
1,2-diacyl-sn-glycerol acylhydrolase | H2O + 1,2-diacyl-sn-glycerol ⇌ H(+) + a monoacylglycerol + fatty acid anion | intracellular | 3.1.1.-, 3.1.1.3, 3.1.1.79 | Rpic12D_0809 | -
1-acylglycerol acylhydrolase | H2O + a monoacylglycerol ⇌ H(+) + fatty acid anion + alditol | intracellular | 3.1.1.23, 3.1.1.79 | - | -
ATP:glycerol 3-phosphotransferase | H(+) + sn-glycerol 3-phosphate(2-) + ADP ⇌ ATP + alditol | intracellular | 2.7.1.30 | Rpic12D_2987 or MetaCyc_GH9Y_3045_MONOMER | -
sn-glycerol-3-phosphate phosphohydrolase | H2O + sn-glycerol 3-phosphate(2-) ⇌ alditol + phosphate | intracellular | 3.1.3.21 | Rpic12D_2987 | -
ATP:1,2-diacylglycerol 3-phosphotransferase | H(+) + a 1,2-diacylglycerol-3-phosphate + ADP ⇌ ATP + 1,2-diacyl-sn-glycerol | intracellular | 2.7.1.107 | Rpic12D_1913 or MetaCyc_GH9Y_1947_MONOMER | -
1,2-diacyl-sn-glycerol 3-phosphate phosphohydrolase | 1,2-diacyl-sn-glycerol + phosphate ⇌ a 1,2-diacylglycerol-3-phosphate + H2O | intracellular | 3.1.3.4, 3.1.3.81 | Rpic12D_1913 | -
acyl-CoA:1-acyl-sn-glycerol-3-phosphate 2-O-acyltransferase | a 1,2-diacylglycerol-3-phosphate + CoA ⇌ 1-acyl-sn-glycerol 3-phosphate + acyl-CoA | intracellular | 2.3.1.51 | Rpic12D_0413 or Rpic12D_0572 | -
acyl-CoA:sn-glycerol-3-phosphate 1-O-acyltransferase | CoA + 1-acyl-sn-glycerol 3-phosphate ⇌ acyl-CoA + sn-glycerol 3-phosphate(2-) | intracellular | 2.3.1.15 | Rpic12D_0979 or Rpic12D_2417 or MetaCyc_GH9Y_988_MONOMER or MetaCyc_GH9Y_2458_MONOMER | -
acyl-CoA:1,2-diacyl-sn-glycerol O-acyltransferase | CoA + a triacylglycerol ⇌ acyl-CoA + 1,2-diacyl-sn-glycerol | intracellular | 2.3.1.20 | Rpic12D_0809 | -
D-Glyceraldehyde:NAD+ oxidoreductase | H2O + D-glyceraldehyde + NAD(+) ⇌ 2 H(+) + NADH(2-) + D-glycerate | intracellular | 1.2.1.3 | Rpic12D_1033 or Rpic12D_2104 or Rpic12D_2161 | -
ATP:(R)-glycerate 3-phosphotransferase | H(+) + 3-phospho-D-glycerate + ADP ⇌ D-glycerate + ATP | intracellular | 2.7.1.31 | MetaCyc_GH9Y_3214_MONOMER | -

Subsystem: Glycerolipid metabolism